bin_13_unicycler (gzampieri/coco_paper): Nucleotide Salvage Pathway
Organism: an organism or community that the file does not name
80 reactions and 44 genes.
The model file names no subsystems; reactions are grouped by the subsystem or pathway that their identifiers have in BiGG, VMH, KEGG or MetaCyc, so a group may be only a fragment of its pathway.

1. Adenylate kinase (ADK1), EC 2.7.4.3
   AMP + ATP ⇌ 2 ADP  (cytosol)
   Genes: bin_13_unicycler__3_151

2. Adentylate kinase (GTP) (ADK3), EC 2.7.4.4
   AMP + GTP ⇌ ADP + GDP  (cytosol)
   Genes: bin_13_unicycler__1_593 or bin_13_unicycler__3_151

3. Adenylate cyclase (ADNCYC), EC 4.6.1.1
   ATP → CAMP + Diphosphate  (cytosol)

4. 3',5'-cyclic-nucleotide phosphodiesterase (PDE1), EC 3.1.4.53
   CAMP + H2O → AMP + H+  (cytosol)
   Genes: bin_13_unicycler__9_95

5. Adenosine kinase (ADNK1), EC 2.7.1.74
   Adenosine + ATP → ADP + AMP + H+  (cytosol)
   Genes: bin_13_unicycler__1_783 or bin_13_unicycler__3_151

6. ADPribose diphosphatase (ADPRDP), EC 3.6.1.13
   ADPribose + H2O → AMP + 2 H+ + Alpha-D-Ribose 5-phosphate  (cytosol)
   Genes: bin_13_unicycler__1_515

7. Ap4A synthetase (AP4AS), EC 2.7.7
   2 ATP + H+ → P1,P4-Bis(5'-adenosyl) tetraphosphate + Diphosphate  (cytosol)
   Genes: bin_13_unicycler__2_190

8. Ap4A hydrolase (AP4AH), EC 3.6.1.41
   P1,P4-Bis(5'-adenosyl) tetraphosphate + H2O → 2 ADP + 2 H+  (cytosol)
   Genes: bin_13_unicycler__9_4

9. ATP amine hydrolysis (spontaneous) (ATPHs), EC 3.5.4.18
   ATP + H+ + H2O → ITP + Ammonium  (cytosol)
   Genes: none (spontaneous)

10. Adentylate kinase (ITP) (ADK4)
   AMP + ITP ⇌ ADP + IDP  (cytosol)
   Genes: bin_13_unicycler__3_151

11. Nucleoside-triphosphatase (ITP) (NTP10), EC 3.6.1.5
   H2O + ITP → H+ + IDP + Phosphate  (cytosol)
   Genes: bin_13_unicycler__1_760

12. Nucleoside triphosphate pyrophosphorylase (itp) (NTPP9), EC 3.6.1.8
   H2O + ITP → H+ + IMP + Diphosphate  (cytosol)
   Genes: bin_13_unicycler__2_41 or bin_13_unicycler__5_129

13. Cytosine deaminase (CSND), EC 3.5.4.1
   Cytosine + H+ + H2O → Ammonium + Uracil  (cytosol)
   Genes: bin_13_unicycler__3_237

14. Deoxyuridine phosphorylase (DURIPP), EC 2.4.2.4
   Deoxyuridine + Phosphate ⇌ 2-Deoxy-D-ribose 1-phosphate + Uracil  (cytosol)
   Genes: bin_13_unicycler__1_802 or bin_13_unicycler__5_138

15. Purine-nucleoside phosphorylase (Deoxyadenosine) (PUNP2), EC 2.4.2.1
   Deoxyadenosine + Phosphate ⇌ 2-Deoxy-D-ribose 1-phosphate + Adenine  (cytosol)
   Genes: bin_13_unicycler__1_802

16. Purine-nucleoside phosphorylase (Deoxyguanosine) (PUNP4), EC 2.4.2.4
   Deoxyguanosine + Phosphate ⇌ 2-Deoxy-D-ribose 1-phosphate + Guanine  (cytosol)
   Genes: bin_13_unicycler__1_802

17. Purine-nucleoside phosphorylase (Deoxyinosine) (PUNP6), EC 2.4.2.4
   Deoxyinosine + Phosphate ⇌ 2-Deoxy-D-ribose 1-phosphate + Hypoxanthine  (cytosol)
   Genes: bin_13_unicycler__1_802

18. Thymidine phosphorylase (TMDPP), EC 2.4.2.4
   Phosphate + Thymidine ⇌ 2-Deoxy-D-ribose 1-phosphate + Thymine  (cytosol)
   Genes: bin_13_unicycler__5_138

19. Hypoxanthine phosphoribosyltransferase (Hypoxanthine) (HXPRT), EC 2.4.2.8
   Hypoxanthine + 5-Phospho-alpha-D-ribose 1-diphosphate → IMP + Diphosphate  (cytosol)
   Genes: bin_13_unicycler__8_134

20. Purine-nucleoside phosphorylase (Inosine) (PUNP5), EC 2.4.2.15
   Inosine + Phosphate ⇌ Hypoxanthine + Alpha-D-Ribose 1-phosphate  (cytosol)
   Genes: bin_13_unicycler__1_802

21. Purine-nucleoside phosphorylase (Adenosine) (PUNP1), EC 2.4.2.1
   Adenosine + Phosphate ⇌ Adenine + Alpha-D-Ribose 1-phosphate  (cytosol)
   Genes: bin_13_unicycler__1_802

22. Adenine deaminase (ADD), EC 3.5.4.2
   Adenine + H+ + H2O → Hypoxanthine + Ammonium  (cytosol)
   Genes: bin_13_unicycler__11_8

23. Adenine phosphoribosyltransferase (ADPT), EC 2.4.2.8
   Adenine + 5-Phospho-alpha-D-ribose 1-diphosphate → AMP + Diphosphate  (cytosol)
   Genes: bin_13_unicycler__1_568

24. Purine-nucleoside phosphorylase (Guanosine) (PUNP3), EC 2.4.2.15
   Guanosine + Phosphate ⇌ Guanine + Alpha-D-Ribose 1-phosphate  (cytosol)
   Genes: bin_13_unicycler__1_802

25. Guanine phosphoribosyltransferase (GUAPRT), EC 2.4.2.8
   Guanine + 5-Phospho-alpha-D-ribose 1-diphosphate → GMP + Diphosphate  (cytosol)
   Genes: bin_13_unicycler__1_568 or bin_13_unicycler__8_134

26. Guanylate kinase (GMP:ATP) (GK1), EC 2.7.4.8
   ATP + GMP ⇌ ADP + GDP  (cytosol)
   Genes: bin_13_unicycler__1_593

27. Purine-nucleoside phosphorylase (Xanthosine) (PUNP7), EC 2.4.2.1
   Phosphate + Xanthosine ⇌ Alpha-D-Ribose 1-phosphate + Xanthine  (cytosol)
   Genes: bin_13_unicycler__1_802

28. Pyrimidine-nucleoside phosphorylase (uracil) (PYNP2r), EC 2.4.2.3
   Phosphate + Uridine ⇌ Alpha-D-Ribose 1-phosphate + Uracil  (cytosol)
   Genes: bin_13_unicycler__2_358 or bin_13_unicycler__5_138

29. Uracil phosphoribosyltransferase (UPPRT), EC 2.4.2.9
   5-Phospho-alpha-D-ribose 1-diphosphate + Uracil → Diphosphate + UMP  (cytosol)
   Genes: bin_13_unicycler__1_608 or bin_13_unicycler__2_10

30. 5'-nucleotidase (UMP) (NTD2), EC 3.1.3.5
   H2O + UMP → Phosphate + Uridine  (cytosol)
   Genes: bin_13_unicycler__3_241

31. Uridine kinase  ATPUridine (URIK1), EC 2.7.1.48
   ATP + Uridine → ADP + H+ + UMP  (cytosol)
   Genes: bin_13_unicycler__3_204

32. UMP kinase (UMPK), EC 2.7.4.4
   ATP + UMP ⇌ ADP + UDP  (cytosol)
   Genes: bin_13_unicycler__1_401 or bin_13_unicycler__7_151

33. Uridine kinase (GTP:Uridine) (URIK2), EC 2.7.1.48
   GTP + Uridine → GDP + H+ + UMP  (cytosol)
   Genes: bin_13_unicycler__3_204

34. Cytidine deaminase (CYTD), EC 3.5.4.5
   Cytidine + H+ + H2O → Ammonium + Uridine  (cytosol)
   Genes: bin_13_unicycler__1_479

35. Cytidine kinase (GTP) (CYTDK2), EC 2.7.1.48
   Cytidine + GTP → CMP + GDP + H+  (cytosol)
   Genes: bin_13_unicycler__3_204

36. Cytidylate kinase (CMP) (CYTK1), EC 2.7.4.25
   ATP + CMP ⇌ ADP + CDP  (cytosol)
   Genes: bin_13_unicycler__7_151

37. Ribonucleoside-diphosphate reductase (CDP) (RNDR3), EC 1.17.4.1
   CDP + Reduced thioredoxin → DCDP + H2O + Oxidized thioredoxin  (cytosol)
   Genes: bin_13_unicycler__1_134 or bin_13_unicycler__2_211

38. Cytidylate kinase (dCMP) (CYTK2), EC 2.7.4.25
   ATP + DCMP ⇌ ADP + DCDP  (cytosol)
   Genes: bin_13_unicycler__7_151

39. Diguanylate cyclase (DGUNC)
   2 GTP → 2 Diphosphate + Cyclic diguanosine monophosphate  (cytosol)
   Genes: bin_13_unicycler__11_73 or bin_13_unicycler__15_3 or bin_13_unicycler__16_7 or bin_13_unicycler__2_418 or bin_13_unicycler__4_153 or bin_13_unicycler__8_157 or bin_13_unicycler__8_158

40. GTP amine hydrolysis (spontaneous) (GTPHs)
   GTP + H+ + H2O → Ammonium + XTP  (cytosol)
   Genes: none (spontaneous)

41. Nucleoside triphosphate pyrophosphorylase (xtp) (NTPP11), EC 3.6.1.66
   H2O + XTP → H+ + Diphosphate + Xanthosine 5'-phosphate  (cytosol)
   Genes: bin_13_unicycler__5_129

42. Linear diguanylate phosphodiesterase (LDGUNPD)
   H2O + 5-Phosphoguanylyl(3->5)guanosine → 2 GMP + H+  (cytosol)

43. Nucleoside-diphosphate kinase (ATP:UDP) (NDPK2), EC 2.7.4.6
   ATP + UDP ⇌ ADP + UTP  (cytosol)

44. Nucleoside triphosphate pyrophosphorylase (utp) (NTPP8), EC 3.6.1.8
   H2O + UTP → H+ + Diphosphate + UMP  (cytosol)
   Genes: bin_13_unicycler__2_41

45. Ribonucleoside triphosphate reductase  UTP (RNTR4), EC 1.17.4.2
   Reduced thioredoxin + UTP → DUTP + H2O + Oxidized thioredoxin  (cytosol)
   Genes: bin_13_unicycler__9_31

46. DUTP diphosphatase (DUTPDP), EC 3.6.1.23
   DUTP + H2O → DUMP + H+ + Diphosphate  (cytosol)
   Genes: bin_13_unicycler__2_69

47. 5'-nucleotidase (dUMP) (NTD1), EC 3.1.3.89
   DUMP + H2O → Deoxyuridine + Phosphate  (cytosol)
   Genes: bin_13_unicycler__3_241 or bin_13_unicycler__7_2

48. Thymidylate synthase (TMDS), EC 2.1.1.45
   DUMP + 5,10-Methylenetetrahydrofolate → 7,8-Dihydrofolate + DTMP  (cytosol)
   Genes: bin_13_unicycler__1_333

49. DTMP kinase (DTMPK), EC 2.7.4.9
   ATP + DTMP ⇌ ADP + DTDP  (cytosol)
   Genes: bin_13_unicycler__3_312 or bin_13_unicycler__5_188

50. Nucleoside-diphosphate kinase (ATP:dTDP) (NDPK4), EC 2.7.4.6
   ATP + DTDP ⇌ ADP + DTTP  (cytosol)

51. Nucleoside triphosphate pyrophosphorylase (dttp) (NTPP7), EC 3.6.1.19
   DTTP + H2O → DTMP + H+ + Diphosphate  (cytosol)
   Genes: bin_13_unicycler__2_41

52. 5'-nucleotidase (dTMP) (NTD5), EC 3.1.3.89
   DTMP + H2O → Phosphate + Thymidine  (cytosol)
   Genes: bin_13_unicycler__3_241 or bin_13_unicycler__7_2

53. Thymidine kinase (ATP:thymidine) (TMDK1), EC 2.7.1.21
   ATP + Thymidine → ADP + DTMP + H+  (cytosol)
   Genes: bin_13_unicycler__5_188

54. Uridylate kinase (dUMP) (URIDK2r), EC 2.7.4.9
   ATP + DUMP ⇌ ADP + DUDP  (cytosol)
   Genes: bin_13_unicycler__1_401 or bin_13_unicycler__3_312 or bin_13_unicycler__7_151

55. Nicotinate-nucleotide adenylyltransferase (NNATr), EC 2.7.7.18
   ATP + H+ + Nicotinate D-ribonucleotide ⇌ Deamino-NAD+ + Diphosphate  (cytosol)
   Genes: bin_13_unicycler__1_308

56. Nucleoside-triphosphatase (GTP) (NTP3), EC 3.6.5.6
   GTP + H2O → GDP + H+ + Phosphate  (cytosol)
   Genes: bin_13_unicycler__1_760

57. Nucleoside-triphosphatase (CTP) (NTP5), EC 3.6.1.5
   CTP + H2O → CDP + H+ + Phosphate  (cytosol)
   Genes: bin_13_unicycler__1_760

58. Nucleoside triphosphate pyrophosphorylase (gtp) (NTPP2), EC 3.6.1.8
   GTP + H2O → GMP + H+ + Diphosphate  (cytosol)
   Genes: bin_13_unicycler__14_11 or bin_13_unicycler__2_41

59. Nucleoside triphosphate pyrophosphorylase (ctp) (NTPP4), EC 3.6.1.8
   CTP + H2O → CMP + H+ + Diphosphate  (cytosol)
   Genes: bin_13_unicycler__2_41

60. Nucleoside triphosphate pyrophosphorylase (atp) (NTPP6), EC 3.6.1.8
   ATP + H2O → AMP + H+ + Diphosphate  (cytosol)
   Genes: bin_13_unicycler__2_41

61. Ribonucleoside-diphosphate reductase (ADP) (RNDR1), EC 1.17.4.1
   ADP + Reduced thioredoxin → DADP + H2O + Oxidized thioredoxin  (cytosol)
   Genes: bin_13_unicycler__1_134 or bin_13_unicycler__2_211

62. Deoxyadenylate kinase (DADK), EC 2.7.4.3
   ATP + DAMP ⇌ ADP + DADP  (cytosol)
   Genes: bin_13_unicycler__3_151 or bin_13_unicycler__5_166

63. Ribonucleoside-diphosphate reductase (GDP) (RNDR2), EC 1.17.4.1
   GDP + Reduced thioredoxin → DGDP + H2O + Oxidized thioredoxin  (cytosol)
   Genes: bin_13_unicycler__1_134 or bin_13_unicycler__2_211

64. Deoxyguanylate kinase (dGMP:ATP) (DGK1), EC 2.7.4.8
   ATP + DGMP ⇌ ADP + DGDP  (cytosol)
   Genes: bin_13_unicycler__1_593

65. Ribonucleoside-diphosphate reductase (UDP) (RNDR4), EC 1.17.4.1
   Reduced thioredoxin + UDP → DUDP + H2O + Oxidized thioredoxin  (cytosol)
   Genes: bin_13_unicycler__1_134 or bin_13_unicycler__2_211

66. Ribonucleoside triphosphate reductase  ATP (RNTR1), EC 1.17.4.2
   ATP + Reduced thioredoxin → DATP + H2O + Oxidized thioredoxin  (cytosol)
   Genes: bin_13_unicycler__9_31

67. DATP amine hydrolysis (spontaneous) (DATPHs)
   DATP + H+ + H2O → DITP + Ammonium  (cytosol)
   Genes: none (spontaneous)

68. Nucleoside triphosphate pyrophosphorylase (ditp) (NTPP10), EC 3.6.1.66
   DITP + H2O → DIMP + H+ + Diphosphate  (cytosol)
   Genes: bin_13_unicycler__2_41 or bin_13_unicycler__5_129

69. 5'-nucleotidase (dIMP) (NTD12)
   DIMP + H2O → Deoxyinosine + Phosphate  (cytosol)
   Genes: bin_13_unicycler__7_2

70. Nucleoside triphosphate pyrophosphorylase (datp) (NTPP5), EC 3.6.1.19
   DATP + H2O → DAMP + H+ + Diphosphate  (cytosol)
   Genes: bin_13_unicycler__14_11 or bin_13_unicycler__2_41

71. 5'-nucleotidase (dAMP) (NTD6), EC 3.1.3.89
   DAMP + H2O → Deoxyadenosine + Phosphate  (cytosol)
   Genes: bin_13_unicycler__7_2

72. Ribonucleoside triphosphate reductase  GTP (RNTR2), EC 1.17.4.2
   GTP + Reduced thioredoxin → DGTP + H2O + Oxidized thioredoxin  (cytosol)
   Genes: bin_13_unicycler__9_31

73. Nucleoside triphosphate pyrophosphorylase (dgtp) (NTPP1), EC 3.6.1.19
   DGTP + H2O → DGMP + H+ + Diphosphate  (cytosol)
   Genes: bin_13_unicycler__14_11 or bin_13_unicycler__2_41

74. 5'-nucleotidase (dGMP) (NTD8), EC 3.1.3.89
   DGMP + H2O → Deoxyguanosine + Phosphate  (cytosol)
   Genes: bin_13_unicycler__7_2

75. Nucleoside triphosphate tripolyhydrolase (NTPTP1), EC 3.1.5.1
   DGTP + H2O → Deoxyguanosine + Inorganic triphosphate  (cytosol)
   Genes: bin_13_unicycler__7_1

76. Ribonucleoside triphosphate reductase  CTP (RNTR3), EC 1.17.4.2
   CTP + Reduced thioredoxin → DCTP + H2O + Oxidized thioredoxin  (cytosol)
   Genes: bin_13_unicycler__9_31

77. DCTP deaminase (DCTPD), EC 3.5.4.13
   DCTP + H+ + H2O → DUTP + Ammonium  (cytosol)
   Genes: bin_13_unicycler__3_240

78. Nucleoside triphosphate pyrophosphorylase (dctp) (NTPP3), EC 3.6.1.65
   DCTP + H2O → DCMP + H+ + Diphosphate  (cytosol)
   Genes: bin_13_unicycler__2_41

79. 5'-nucleotidase (dCMP) (NTD3), EC 3.1.3.89
   DCMP + H2O → Deoxycytidine + Phosphate  (cytosol)
   Genes: bin_13_unicycler__7_2

80. Deoxycytidine deaminase (DCYTD), EC 3.5.4.5
   Deoxycytidine + H+ + H2O → Deoxyuridine + Ammonium  (cytosol)
   Genes: bin_13_unicycler__1_479

Genes: bin_13_unicycler__11_8, bin_13_unicycler__3_151, bin_13_unicycler__1_593, bin_13_unicycler__1_783, bin_13_unicycler__1_515, bin_13_unicycler__1_568, bin_13_unicycler__9_4, bin_13_unicycler__2_190, bin_13_unicycler__3_237, bin_13_unicycler__1_479, bin_13_unicycler__3_204, bin_13_unicycler__7_151, bin_13_unicycler__5_166, bin_13_unicycler__3_240, bin_13_unicycler__11_73, bin_13_unicycler__15_3, bin_13_unicycler__16_7, bin_13_unicycler__2_418, bin_13_unicycler__4_153, bin_13_unicycler__8_157, bin_13_unicycler__8_158, bin_13_unicycler__3_312, bin_13_unicycler__5_188, bin_13_unicycler__1_802, bin_13_unicycler__5_138, bin_13_unicycler__2_69, bin_13_unicycler__8_134, bin_13_unicycler__1_308, bin_13_unicycler__3_241, bin_13_unicycler__7_2, bin_13_unicycler__1_760, bin_13_unicycler__14_11, bin_13_unicycler__2_41, bin_13_unicycler__5_129, bin_13_unicycler__7_1, bin_13_unicycler__9_95, bin_13_unicycler__2_358, bin_13_unicycler__1_134, bin_13_unicycler__2_211, bin_13_unicycler__9_31, bin_13_unicycler__1_333, bin_13_unicycler__1_401, bin_13_unicycler__1_608, bin_13_unicycler__2_10